Propanoate metabolism in Apilactobacillus kunkeei
Subsystem of KBase model GCF_001314945.1, a genome-scale metabolic model of Apilactobacillus kunkeei. It holds 3 reactions and 2 genes.
The model file names no subsystems; reactions are grouped by the subsystem or pathway that their identifiers have in BiGG, VMH, KEGG or MetaCyc, so a group may be only a fragment of its pathway.

1. ATP:propanoate phosphotransferase (rxn00985_c0), EC 2.7.2.1, 2.7.2.15
   ATP + Propionate ⇌ ADP + Propionyl phosphate  (cytosol)
   Genes: APS55_RS07290

2. propanoyl-CoA:phosphate propanoyltransferase (rxn00670_c0), EC 2.3.1.-, 2.3.1.222, 2.3.1.8
   Phosphate + Propionyl-CoA ⇌ CoA + Propionyl phosphate  (cytosol)
   Genes: APS55_RS00710

3. propanoyl-CoA:formate C-propanoyltransferase (rxn04794_c0), EC 2.3.1.-, 2.3.1.54
   CoA + 2-Oxobutyrate → Formate + Propionyl-CoA  (cytosol)